BiGGr 562_45845: Glycine and Serine Metabolism
Organism: Escherichia coli (genome 562.45845)
18 reactions and 20 genes.
The model file names no subsystems; reactions are grouped by the subsystem or pathway that their identifiers have in BiGG, VMH, KEGG or MetaCyc, so a group may be only a fragment of its pathway.

- NAD(1-) + L-threonine zwitterion => L-2-amino-3-oxobutanoic acid + hydron + NADH(2-) in the cytosol. L-threonine dehydrogenase (EC 1.1.1.103), encoded by FPIMDBNL_00108 or FPIMDBNL_00134.
- acetyl-CoA(4-) + glycine <=> L-2-amino-3-oxobutanoic acid + coenzyme A(4-) in the cytosol. glycine C-acetyltransferase (EC 2.3.1.29, 2.3.1.37), encoded by FPIMDBNL_00737.
- (S)-2-hydroxyglutarate(2-) + NAD(1-) <=> 2-oxoglutarate(2-) + hydron + NADH(2-) in the cytosol. (S)-alpha-hydroxyglutarate dehydrogenase (EC 1.1.1.272, 1.1.1.399, 1.1.1.), encoded by FPIMDBNL_00892.
- NAD(1-) + (R)-2-hydroxyglutarate(2-) <=> 2-oxoglutarate(2-) + hydron + NADH(2-) in the cytosol. (R)-alpha-hydroxyglutarate dehydrogenase, encoded by FPIMDBNL_00892.
- NADP(3-) + L-serine <=> L-3-oxoalanine zwitterion + hydron + NADPH(4-) in the cytosol. L-serine dehydrogenase (EC 1.1.1.276), encoded by FPIMDBNL_02373.
- NADP(3-) + D-serine <=> L-3-oxoalanine zwitterion + hydron + NADPH(4-) in the cytosol. D-serine dehydrogenase, encoded by FPIMDBNL_02373.
- ATP(4-) + D-glycerate => 2-phosphonato-D-glycerate(3-) + ADP(3-) + hydron in the cytosol. glycerate kinase (EC 2.7.1.165, 2.7.1.31), encoded by FPIMDBNL_00599.
- H2O + O-phosphonato-L-serine(2-) => phosphate + L-serine in the periplasm. phospho-L-serine phosphatase (periplasmic) (EC 3.1.3.3), encoded by FPIMDBNL_04534 or FPIMDBNL_03695.
- H2O + dioxygen + sarcosine => formaldehyde + glycine + hydrogen peroxide in the cytosol. sarcosine oxidase (EC 1.5.3.1), encoded by FPIMDBNL_01953.
- L-serine + (6S)-5,6,7,8-tetrahydrofolate(2-) <=> glycine + H2O + (6R)-5,10-methylenetetrahydrofolate(2-) in the cytosol. glycine hydroxymethyltransferase, reversible (EC 2.1.2.1), encoded by FPIMDBNL_01246.
- 4-hydroxy-L-threonine <=> (Z)-1,2-ethenediol + glycine in the cytosol. 4-hydroxy-L-threonine aldolase, encoded by FPIMDBNL_03208.
- 3-(1H-indol-3-yl)-2-(methylamino)propanoic acid + H2O + dioxygen => formaldehyde + hydrogen peroxide + L-tryptophan zwitterion in the cytosol. N-methyltryptophan oxidase (EC 1.5.3.2), encoded by FPIMDBNL_01953.
- 3-phosphonato-D-glycerate(3-) + NAD(1-) => 3-phosphonatooxypyruvate(3-) + hydron + NADH(2-) in the cytosol. phosphoglycerate dehydrogenase (EC 1.1.1.95), encoded by FPIMDBNL_00892.
- 3-phosphonatooxypyruvate(3-) + L-glutamate(1-) => 2-oxoglutarate(2-) + O-phosphonato-L-serine(2-) in the cytosol. phosphoserine transaminase (EC 2.6.1.52), encoded by FPIMDBNL_01811.
- H2O + O-phosphonato-L-serine(2-) => phosphate + L-serine in the cytosol. phosphoserine phosphatase (L-serine) (EC 3.1.3.3), encoded by FPIMDBNL_04088.
- L-serine => ammonium + pyruvate in the cytosol. L-serine deaminase (EC 4.3.1.15, 4.3.1.17, 4.3.1.19), encoded by FPIMDBNL_00609 or FPIMDBNL_02838 or FPIMDBNL_00980 or FPIMDBNL_04900 or FPIMDBNL_00604.
- D-serine => ammonium + pyruvate in the cytosol. D-serine deaminase (EC 4.3.1.18), encoded by FPIMDBNL_01429.
- (S)-2-hydroxyglutarate(2-) + dioxygen => 2-oxoglutarate(2-) + hydrogen peroxide in the cytosol. S-2-hydroxyglutarate oxidase, encoded by FPIMDBNL_01128.

Genes: FPIMDBNL_00609, FPIMDBNL_02838, FPIMDBNL_00980, FPIMDBNL_04900, FPIMDBNL_00604, FPIMDBNL_00108, FPIMDBNL_00134, FPIMDBNL_01246, FPIMDBNL_00737, FPIMDBNL_00599, FPIMDBNL_01811, FPIMDBNL_04088, FPIMDBNL_00892, FPIMDBNL_04534, FPIMDBNL_03695, FPIMDBNL_01953, FPIMDBNL_01429, FPIMDBNL_02373, FPIMDBNL_01128, FPIMDBNL_03208